AGORA2 Pseudomonas aeruginosa DK2: Cell wall biosynthesis
Organism: Pseudomonas aeruginosa DK2
28 reactions and 43 genes.
Reactions are grouped by the subsystem they have in other AGORA2 strains.

reaction | equation | compartment | EC | gene rule | PMID
dTDP-4-amino-4,6-dideoxy-D-glucose ammonia-lyase(dTDP-3-oxo-4,6-dideoxy-D-glucose-forming) | dTDP-4-amino-4,6-dideoxy-D-galactose ⇌ dTDP-3-oxo-4,6-dideoxy-D-glucose + Ammonium | cytoplasm | - | WP_003116180.1 or PADK2_RS05075 or PADK2_RS26020 or WP_003118294.1 | -
R07384 | CMP + 2 H+ + Plasmenylethanolamine ⇌ 1-Alkenyl-2-acylglycerol + CDP-ethanolamine(1-) | cytoplasm | - | WP_003094129.1 or PADK2_RS22955 | -
Plasmenylethanolamine ethanolamine phosphohydrolase | H2O + Plasmenylethanolamine ⇌ 1-Alkenyl-2-acylglycerol + O-phosphonatoethanaminium(1-) | cytoplasm | - | PADK2_RS21435 or PADK2_RS07745 or WP_003111200.1 | -
Ethanolamine ammonia-lyase | Ethanolamine → Acetaldehyde + Ammonium | cytoplasm | 4.3.1.7 | PADK2_RS04275 or PADK2_RS04270 or WP_003114907.1 or PADK2_RS11580 or PADK2_RS06845 or WP_003117526.1 or WP_003090442.1 or WP_023121582.1 | -
Ethanolamine phosphorylase | Ethanolamine + phosphate → (2-Aminoethyl)phosphonate + Hydrogen peroxide | cytoplasm | 4.99.1.- | PADK2_RS11670 | -
glucosamine-1-phosphate N-acetyltransferase | Acetyl-CoA + D-Glucosamine 1-phosphate → N-Acetyl-D-glucosamine 1-phosphate + CoA + H+ | cytoplasm | 2.3.1.157 | 1093787.3.5967_5_4.peg | -
glutamine synthetase (uaaAgld) | ATP + Ammonium + Undecaprenyl-diphospho-N-acetylmuramoyl-(N-acetylglucosamine)-L-alanyl-D-glutamyl-L-lysyl-D-alanyl-D-alanine → ADP + H+ + phosphate + Undecaprenyl-diphospho-N-acetylmuramoyl-(N-acetylglucosamine)-L-alanyl-D-glutaminyl-L-lysyl-D-alanyl-D-alanine | cytoplasm | 6.3.1.2 | PADK2_RS27085 | -
Hexadecanoyl(palmitoyl)-glycerol-3-phosphate O-acyltransferase | Glycerol 3-phosphate + fa6coa,Iso-C16:0 CoA Isohexadecanoyl-CoA ⇌ 1-hexadecanoyl-sn-glycerol 3-phosphate + CoA | cytoplasm | - | WP_003085061.1 or PADK2_RS06040 or (PADK2_RS09590 and PADK2_RS02945) | -
phosphoglucosamine mutase | D-Glucosamine 1-phosphate ⇌ D-Glucosamine 6-phosphate | cytoplasm | 5.4.2.10 | 1093787.3.5104_3.peg | -
Stearoyl-glycerol-3-phosphate O-acyltransferase | Glycerol 3-phosphate + Stearoyl-CoA (n-C18:0CoA) → 1-octadecanoyl-sn-glycerol 3-phosphate + CoA | cytoplasm | - | PADK2_RS06040 or WP_003085061.1 or (PADK2_RS02945 and PADK2_RS09590) | -
Tetradecanoyl-CoA(myristoyl)-glycerol-3-phosphate O-acyltransferase | Glycerol 3-phosphate + Tetradecanoyl-CoA (n-C14:0CoA) ⇌ 1-tetradecanoyl-sn-glycerol 3-phosphate + CoA | cytoplasm | - | WP_003085061.1 or PADK2_RS06040 or (PADK2_RS02945 and PADK2_RS09590) | -
DTDP-4-Dehydrorhamnose 3, 5-Epimerase | dTDP-4-dehydro-6-deoxy-alpha-D-glucose(2-) → dTDP-4-dehydro-6-deoxy-L-mannose(2-) | cytoplasm | 5.1.3.13 | WP_003096184.1 or PADK2_RS27335 | -
UDP-N-acetylenolpyruvoylglucosamine reductase | H+ + NADPH + UDP-N-acetyl-3-O-(1-carboxyvinyl)-D-glucosamine → NADP+ + UDP-N-acetylmuramate | cytoplasm | 1.1.1.158 | PADK2_RS09550 or WP_003118084.1 | -
UDP-N-acetylmuramoyl-L-alanine synthetase | L-alanine + ATP + UDP-N-acetylmuramate → ADP + H+ + phosphate + UDP-N-acetylmuramoyl-L-alanine | cytoplasm | 6.3.2.8 | PADK2_RS22935 | -
UDP-N-acetylmuramoyl-L-alanyl-D-glutamate synthetase | ATP + D-Glutamate + UDP-N-acetylmuramoyl-L-alanine → ADP + H+ + phosphate + UDP-N-acetylmuramoyl-L-alanyl-D-glutamate | cytoplasm | 6.3.2.9 | PADK2_RS22950 or WP_003103104.1 | -
UDP-N-acetylmuramoyl-L-alanyl-D-glutamate:L-lysine ligase | ATP + L-lysine + UDP-N-acetylmuramoyl-L-alanyl-D-glutamate ⇌ ADP + H+ + phosphate + UDP-N-acetylmuramoyl-L-alanyl-alpha-D-glutamyl-L-lysine | cytoplasm | - | PADK2_RS27660 or WP_003118040.1 | -
UDP-N-acetylmuramoyl-L-alanyl-D-glutamyl-meso-2,6-diaminopimelate synthetase | meso-2,6-Diaminoheptanedioate + ATP + UDP-N-acetylmuramoyl-L-alanyl-D-glutamate → ADP + H+ + phosphate + UDP-N-acetylmuramoyl-L-alanyl-D-gamma-glutamyl-meso-2,6-diaminopimelate | cytoplasm | 6.3.2.13 | PADK2_RS22965 | -
UDP-N-acetylmuramoyl-L-alanyl-D-glutamyl-meso-2,6-diaminopimeloyl-D-alanyl-D-alanine synthetase | D-Alanyl-D-alanine + ATP + UDP-N-acetylmuramoyl-L-alanyl-D-gamma-glutamyl-meso-2,6-diaminopimelate → ADP + H+ + phosphate + UDP-N-acetylmuramoyl-L-alanyl-D-glutamyl-meso-2,6-diaminopimeloyl-D-alanyl-D-alanine | cytoplasm | 6.3.2.15 | - | -
phospho-N-acetylmuramoyl-pentapeptide-transferase (meso-2,6-diaminopimelate) | Undecaprenyl phosphate + UDP-N-acetylmuramoyl-L-alanyl-D-glutamyl-meso-2,6-diaminopimeloyl-D-alanyl-D-alanine → Undecaprenyl-diphospho-N-acetylmuramoyl-L-alanyl-D-glutamyl-meso-2,6-diaminopimeloyl-D-alanyl-D-alanine + UMP | cytoplasm | 2.7.8.13 | PADK2_RS22955 or WP_003094129.1 | -
UDP-N-acetylglucosamine-N-acetylmuramyl-(pentapeptide)pyrophosphoryl-undecaprenol N-acetylglucosamine transferase | UDP-N-acetyl-alpha-D-glucosamine(2-) + Undecaprenyl-diphospho-N-acetylmuramoyl-L-alanyl-D-glutamyl-meso-2,6-diaminopimeloyl-D-alanyl-D-alanine → H+ + Undecaprenyl-diphospho-N-acetylmuramoyl-(N-acetylglucosamine)-L-ala-D-glu-meso-2,6-diaminopimeloyl-D-ala-D-ala + UDP | cytoplasm | 2.4.1.227 | WP_003103107.1 or PADK2_RS22940 | -
glutamine synthetase (uaagmda) | ATP + Ammonium + Undecaprenyl-diphospho-N-acetylmuramoyl-(N-acetylglucosamine)-L-ala-D-glu-meso-2,6-diaminopimeloyl-D-ala-D-ala → ADP + H+ + phosphate + Undecaprenyl-diphospho-N-acetylmuramoyl-(N-acetylglucosamine)-L-alanyl-D-glutaminyl-meso-2,6-diaminopimeloyl-D-alanyl-D-alanine | cytoplasm | 6.3.1.2 | PADK2_RS27085 | -
Peptidoglycan subunit synthesis | Peptidoglycan polymer (n-1 subunits) + H+ + Undecaprenyl-diphospho-N-acetylmuramoyl-(N-acetylglucosamine)-L-ala-D-glu-meso-2,6-diaminopimeloyl-D-ala-D-ala → Peptidoglycan polymer (n subunits) + CO2 + Undecaprenyl diphosphate | cytoplasm | - | PADK2_RS24950 or PADK2_RS26720 | -
undecaprenyl-diphosphatase | H2O + Undecaprenyl diphosphate → H+ + phosphate + Undecaprenyl phosphate | cytoplasm | 3.6.1.27 | WP_003088326.1 or PADK2_RS15845 | -
phospho-N-acetylmuramoyl-pentapeptide-transferase (gamma-glutamate) | UDP-N-acetylmuramoyl-L-alanyl-gamma-D-glutamyl-L-lysyl-D-alanyl-D-alanine + Undecaprenyl phosphate → Undecaprenyl-diphospho-N-acetylmuramoyl-L-alanyl-gamma-D-glutamyl-L-lysyl-D-alanyl-D-alanine + UMP | cytoplasm | 2.7.8.13 | PADK2_RS22955 or WP_003094129.1 | -
UDP-N-acetylglucosamine-N-acetylmuramyl-(pentapeptide)pyrophosphoryl-undecaprenol N-acetylglucosamine transferase | Undecaprenyl-diphospho-N-acetylmuramoyl-L-alanyl-gamma-D-glutamyl-L-lysyl-D-alanyl-D-alanine + UDP-N-acetyl-alpha-D-glucosamine(2-) → H+ + Undecaprenyl-diphospho-N-acetylmuramoyl-(N-acetylglucosamine)-L-alanyl-gamma-D-glutamyl-L-lysyl-D-alanyl-D-alanine + UDP | cytoplasm | 2.4.1.227 | PADK2_RS22940 or WP_003103107.1 | -
glutamine synthetase (uaaGgla) | ATP + Ammonium + Undecaprenyl-diphospho-N-acetylmuramoyl-(N-acetylglucosamine)-L-alanyl-gamma-D-glutamyl-L-lysyl-D-alanyl-D-alanine → ADP + H+ + phosphate + Undecaprenyl-diphospho-N-acetylmuramoyl-(N-acetylglucosamine)-L-alanyl-D-isoglutaminyl-L-lysyl-D-alanyl-D-alanine | cytoplasm | 6.3.1.2 | PADK2_RS27085 | -
Undecaprenyl diphosphate synthase | Farnesyl diphosphate + 8 Isopentenyl diphosphate → 8 Diphosphate + Undecaprenyl diphosphate | cytoplasm | 2.5.1.31 | PADK2_RS06145 | -
URFGTT | 2-Octaprenyl-6-methoxy-1,4-benzoquinone + S-Adenosyl-L-methionine → 2-Octaprenyl-3-methyl-6-methoxy-1,4-benzoquinone + S-Adenosyl-L-homocysteine + H+ | cytoplasm | 2.1.1.- | 1093787.3.5431_13.peg | -

Genes: WP_003116180.1, PADK2_RS05075, PADK2_RS26020, WP_003118294.1, PADK2_RS27660, WP_003118040.1, WP_003094129.1, PADK2_RS22955, PADK2_RS04275, PADK2_RS04270, WP_003114907.1, PADK2_RS11580, PADK2_RS06845, WP_003117526.1, WP_003090442.1, WP_023121582.1, PADK2_RS11670, 1093787.3.5967_5_4.peg, PADK2_RS27085, WP_003085061.1, PADK2_RS06040, PADK2_RS09590, PADK2_RS02945, PADK2_RS24950, PADK2_RS26720, 1093787.3.5104_3.peg, PADK2_RS21435, PADK2_RS07745, WP_003111200.1, WP_003096184.1, PADK2_RS27335, PADK2_RS22965, PADK2_RS22940, WP_003103107.1, PADK2_RS22950, WP_003103104.1, PADK2_RS22935, PADK2_RS09550, WP_003118084.1, WP_003088326.1, PADK2_RS15845, PADK2_RS06145, 1093787.3.5431_13.peg